paralleltestYl (jdtibochab/sensitivityAnalysis): Exchange and demand reactions
Organism: Yarrowia lipolytica CLIB122
3 reactions.

Boundary reactions, extracellular space, leaves the system: Isocitrate; erythritol; D-Mannitol.